Ubiquinone and other terpenoid-quinone biosynthesis in Acinetobacter baumannii NIPH 1362
Subsystem of AGORA2 Acinetobacter baumannii NIPH 1362, a genome-scale metabolic model of Acinetobacter baumannii NIPH 1362, version 2.01. It holds 20 reactions and 8 genes.

1. S-adenosylmethione:2-demthylmenaquinone methyltransferase (menaquinone 8) (AMMQT8r)
   2-Demethylmenaquinone 8 + S-Adenosyl-L-methionine <=> S-Adenosyl-L-homocysteine + H+ + Menaquinone 8  (cytosol)
   Genes: 1217642.3.2577.peg
   MetaNetX MNXR68360

2. 3-demethylubiquinone-9 3-o-methyltransferase (DMQMT2), EC 2.1.1.64
   S-Adenosyl-L-methionine + 2-Octaprenyl-3-methyl-5-hydroxy-6-methoxy-1,4-benzoquinone <=> S-Adenosyl-L-homocysteine + Ubiquinone-8  (cytosol)
   Genes: 1217642.3.2868_11.peg or 1217642.3.2868_11.peg
   MetaNetX MNXR85363

3. Chorismate pyruvate lyase (CHRPL), EC 4.1.3.40
   chorismate => 4-hydroxybenzoate + Pyruvate  (cytosol)
   Genes: 1217642.3.400_1.peg
   MetaNetX MNXR1161

4. Hydroxybenzoate octaprenyltransferase (HBZOPT), EC 2.5.1.39
   4-hydroxybenzoate + all-trans-Octaprenyl diphosphate => 3-Octaprenyl-4-hydroxybenzoate + Diphosphate  (cytosol)
   Genes: 1217642.3.401_4.peg
   MetaNetX MNXR55621

5. Octaprenyl-hydroxybenzoate decarboxylase (OPHBDC), EC 4.1.1.-
   3-Octaprenyl-4-hydroxybenzoate + H+ => 2-Octaprenylphenol + CO2  (cytosol)
   Genes: 1217642.3.2574_7.peg
   MetaNetX MNXR3978

6. R04987 (NOPHMO), EC 1.14.13.-
   2-Octaprenylphenol + H+ + NADPH + O2 => 2-Octaprenyl-6-hydroxyphenol + H2O + NADP+  (cytosol)
   Genes: 1217642.3.1855.peg
   MetaNetX MNXR15867

7. 2-octaprenyl-6-hydroxyphenol methylase (OHPHM), EC 2.1.1.222, 2.1.1.64
   2-Octaprenyl-6-hydroxyphenol + S-Adenosyl-L-methionine => 2-Octaprenyl-6-methoxyphenol + S-Adenosyl-L-homocysteine + H+  (cytosol)
   Genes: 1217642.3.2868_11.peg or 1217642.3.2868_11.peg
   MetaNetX MNXR3953

8. 2-octaprenyl-6-methoxyphenol hydroxylase (2OMPHH), EC 1.14.13.-
   2-Octaprenyl-6-methoxyphenol + O2 => 2-Octaprenyl-6-methoxy-1,4-benzoquinone + H2O  (cytosol)
   Genes: 1217642.3.1856.peg
   MetaNetX MNXR80794

9. 2-octaprenyl-6-methoxyphenol hydroxylase (anaerobic) (OMPHHX3), EC 1.14.13.-
   2-Octaprenyl-6-methoxyphenol + 2 ATP + 3 H2O + NAD+ => 2-Octaprenyl-6-methoxy-1,4-benzoquinol + 2 ADP + 3 H+ + NADH + 2 phosphate  (cytosol)

10. 2-Octaprenyl-6-methoxy-benzoquinol methylase (OMBZLM), EC 2.1.1.201
   2-Octaprenyl-6-methoxy-1,4-benzoquinol + S-Adenosyl-L-methionine => 2-Octaprenyl-3-methyl-6-methoxy- 1,4-benzoquinol + S-Adenosyl-L-homocysteine + H+  (cytosol)
   MetaNetX MNXR69584

11. 2-Octaprenyl-3-methyl-6-methoxy-1,4-benzoquinol hydroxylase (anaerobic) (OMMBLHX3), EC 1.14.13.-
   2-Octaprenyl-3-methyl-6-methoxy- 1,4-benzoquinol + 2 ATP + 3 H2O + NAD+ => 2-Octaprenyl-3-methyl-5-hydroxy-6-methoxy-1,4-benzoquinol + 2 ADP + 3 H+ + NADH + 2 phosphate  (cytosol)
   MetaNetX MNXR69587

12. 3-Dimethylubiquinonol 3-methyltransferase (DMQMT), EC 2.1.1.64
   2-Octaprenyl-3-methyl-5-hydroxy-6-methoxy-1,4-benzoquinol + S-Adenosyl-L-methionine => S-Adenosyl-L-homocysteine + H+ + Ubiquinol-8  (cytosol)
   MetaNetX MNXR1632

13. 2-Octaprenylphenol hydroxylase (anaerobic) (OPHHX3)
   2-Octaprenylphenol + 2 ATP + 3 H2O + NAD+ => 2-Octaprenyl-6-hydroxyphenol + 2 ADP + 3 H+ + NADH + 2 phosphate  (cytosol)
   MetaNetX MNXR3981

14. 2 succinyl 6 hydroxy 2 4 cyclohexadiene 1 carboxylate synthase (2S6HCC), EC 4.2.99.20, 2.2.1.9
   2-Oxoglutarate + H+ + Isochorismate <=> 2-Succinyl-6-hydroxy-2,4-cyclohexadiene-1-carboxylate + CO2 + Pyruvate  (cytosol)
   MetaNetX MNXR27537

15. O-succinylbenzoate-CoA synthase (SUCBZS), EC 4.2.1.-
   2-Succinyl-6-hydroxy-2,4-cyclohexadiene-1-carboxylate => H2O + o-Succinylbenzoate  (cytosol)
   MetaNetX MNXR4945

16. o-succinylbenzoate-CoA ligase (SUCBZL), EC 6.2.1.26
   ATP + CoA + o-Succinylbenzoate => AMP + Diphosphate + O-Succinylbenzoyl-CoA  (cytosol)
   MetaNetX MNXR4944

17. naphthoate synthase (NPHS), EC 4.1.3.36
   O-Succinylbenzoyl-CoA => CoA + 1,4-Dihydroxy-2-naphthoate  (cytosol)
   MetaNetX MNXR3857

18. 1,4-dihydroxy-2-naphthoate octaprenyltransferase (DHNAOT4), EC 2.5.1.74
   1,4-Dihydroxy-2-naphthoate + H+ + all-trans-Octaprenyl diphosphate => 2-Demethylmenaquinol 8 + CO2 + Diphosphate  (cytosol)
   MetaNetX MNXR55224

19. S-adenosylmethione:2-demthylmenaquinole methyltransferase (menaquinone 8) (AMMQLT8), EC 2.1.1.163
   2-Demethylmenaquinol 8 + S-Adenosyl-L-methionine => S-Adenosyl-L-homocysteine + H+ + Menaquinol 8  (cytosol)
   MetaNetX MNXR710

20. isochorismate synthase (ICHORS), EC 5.4.99.6
   chorismate <=> Isochorismate  (cytosol)
   Genes: F982_RS06090
   MetaNetX MNXR3070

Genes: 1217642.3.1856.peg, 1217642.3.2577.peg, 1217642.3.400_1.peg, 1217642.3.2868_11.peg, 1217642.3.401_4.peg, F982_RS06090, 1217642.3.1855.peg, 1217642.3.2574_7.peg